Fatty acid elongation in Listeria monocytogenes SLCC2378
Subsystem of Path2Models BMID000000142177, a genome-scale metabolic model of Listeria monocytogenes SLCC2378. It holds 1 reaction and 1 gene.
The model assigns no subsystems; reactions are grouped by the KEGG pathway of their KEGG reaction, so a group may be only a fragment of its pathway. Arrows are two-way because the pipeline did not curate directions.

- CoA + 3-oxohexanoyl-CoA <-> acetyl-CoA(4-) + butanoyl-CoA in the intracellular. butanoyl-CoA:acetyl-CoA C-butanoyltransferase (EC 2.3.1.155, 2.3.1.16, 2.3.1.9), encoded by LMOSLCC2378_1430.